Folate biosynthesis - Sphingomonas sp. AAP5
KEGG pathway saap00790
Organism: Sphingomonas sp. AAP5 (Prokaryotes > Bacteria > Alphaproteobacteria > Sphingomonas)
The steps and any description are KEGG's general ones. This genome's genes are matched to them by orthology.
Class: Metabolism > Metabolism of cofactors and vitamins

Tetrahydrofolate biosynthesis, GTP => THF (module M00126, complete in this genome):
(1) GTP => Formamidopyrimidine nucleoside triphosphate. GTP + H2O <=> Formamidopyrimidine nucleoside triphosphate (R00428, EC 3.5.4.16). Catalysed by GTP cyclohydrolase IA: folE (E2E30_07775).
(2) Formamidopyrimidine nucleoside triphosphate => 2,5-Diaminopyrimidine nucleoside triphosphate. Formamidopyrimidine nucleoside triphosphate + H2O <=> 2,5-Diaminopyrimidine nucleoside triphosphate + Formate (R05046, EC 3.5.4.16). Catalysed by GTP cyclohydrolase IA: folE.
(3) 2,5-Diaminopyrimidine nucleoside triphosphate <=> 2,5-Diamino-6-(5'-triphosphoryl-3',4'-trihydroxy-2'-oxopentyl)-amino-4-oxopyrimidine (R05048, EC 3.5.4.16). Catalysed by GTP cyclohydrolase IA: folE.
(4) 2,5-Diamino-6-(5'-triphosphoryl-3',4'-trihydroxy-2'-oxopentyl)-amino-4-oxopyrimidine => 7,8-Dihydroneopterin 3'-triphosphate. 7,8-Dihydroneopterin 3'-triphosphate + H2O <=> 2,5-Diamino-6-(5'-triphosphoryl-3',4'-trihydroxy-2'-oxopentyl)-amino-4-oxopyrimidine (R04639, EC 3.5.4.16). Catalysed by GTP cyclohydrolase IA: folE.
(5) 7,8-Dihydroneopterin 3'-triphosphate => Dihydroneopterin phosphate. Reaction R04638. No gene is listed for this step.
(6) Dihydroneopterin phosphate => 7,8-Dihydroneopterin. Reaction R04621. No gene is listed for this step.
- Alternative to steps 5-6: 7,8-Dihydroneopterin 3'-triphosphate => 7,8-Dihydroneopterin. 7,8-Dihydroneopterin 3'-triphosphate + 3 H2O <=> 7,8-Dihydroneopterin + 3 Orthophosphate (R04620, EC 3.1.3.1). Catalysed by alkaline phosphatase D: E2E30_16525.
(7) 7,8-Dihydroneopterin => 6-(Hydroxymethyl)-7,8-dihydropterin. 7,8-Dihydroneopterin <=> Glycolaldehyde + 6-(Hydroxymethyl)-7,8-dihydropterin (R03504, EC 4.1.2.25). Catalysed by 7,8-dihydroneopterin aldolase/epimerase/oxygenase: E2E30_07765, E2E30_11255.
(8) 6-(Hydroxymethyl)-7,8-dihydropterin => 6-Hydroxymethyl-7,8-dihydropterin diphosphate. ATP + 6-(Hydroxymethyl)-7,8-dihydropterin <=> AMP + 6-Hydroxymethyl-7,8-dihydropterin diphosphate (R03503, EC 2.7.6.3). Catalysed by 2-amino-4-hydroxy-6-hydroxymethyldihydropteridine diphosphokinase: folK (E2E30_16050).
(9) From the product of step 7: 6-(Hydroxymethyl)-7,8-dihydropterin => Dihydropteroate. 6-(Hydroxymethyl)-7,8-dihydropterin + 4-Aminobenzoate <=> Dihydropteroate + H2O (R03066, EC 2.5.1.15). Catalysed by dihydropteroate synthase: folP (E2E30_17515).
(10) From the product of step 8: 6-Hydroxymethyl-7,8-dihydropterin diphosphate => Dihydropteroate. 6-Hydroxymethyl-7,8-dihydropterin diphosphate + 4-Aminobenzoate <=> Diphosphate + Dihydropteroate (R03067, EC 2.5.1.15). Catalysed by dihydropteroate synthase: folP.
(11) Dihydropteroate => Dihydrofolate. ATP + Dihydropteroate + L-Glutamate <=> ADP + Orthophosphate + Dihydrofolate (R02237, EC 6.3.2.12, 6.3.2.17). Catalysed by dihydrofolate synthase / folylpolyglutamate synthase: E2E30_08390.
(12) Dihydrofolate <=> Tetrahydrofolate. Tetrahydrofolate + NAD+ <=> Dihydrofolate + NADH + H+ (R00936, EC 1.5.1.3). Catalysed by dihydrofolate reductase: E2E30_00310. Alternatively: Tetrahydrofolate + NADP+ <=> Dihydrofolate + NADPH + H+ (R00939, EC 1.5.1.3). Catalysed by dihydrofolate reductase: E2E30_00310.

Molybdenum cofactor biosynthesis, GTP => molybdenum cofactor (module M00880, complete in this genome):
(1) GTP => (8S)-3',8-Cyclo-7,8-dihydroguanosine 5'-triphosphate. GTP + S-Adenosyl-L-methionine + Reduced acceptor <=> (8S)-3',8-Cyclo-7,8-dihydroguanosine 5'-triphosphate + 5'-Deoxyadenosine + L-Methionine + Acceptor (R09394, EC 4.1.99.22). Catalysed by GTP 3',8-cyclase: moaA (E2E30_08255).
(2) (8S)-3',8-Cyclo-7,8-dihydroguanosine 5'-triphosphate => Precursor Z. (8S)-3',8-Cyclo-7,8-dihydroguanosine 5'-triphosphate + H2O <=> Precursor Z + Diphosphate (R11372, EC 4.6.1.17). Catalysed by cyclic pyranopterin monophosphate synthase: moaC (E2E30_08335).
(3) Precursor Z => Molybdopterin. Precursor Z + 2 Thiocarboxy-[sulfur-carrier protein] <=> Molybdopterin + 2 Sulfur-carrier protein (R09395, EC 2.8.1.12). Catalysed by molybdopterin synthase catalytic subunit: E2E30_08280.
(4) Molybdopterin => Adenylated molybdopterin. ATP + Molybdopterin <=> Diphosphate + Adenylated molybdopterin (R09726, EC 2.7.7.75). Catalysed by molybdopterin adenylyltransferase: moaB (E2E30_05825).
(5) Adenylated molybdopterin => Molybdoenzyme molybdenum cofactor. Adenylated molybdopterin + Molybdate <=> Molybdoenzyme molybdenum cofactor + AMP + H2O (R09735, EC 2.10.1.1). Catalysed by molybdopterin molybdotransferase: E2E30_08295, E2E30_08330.

PreQ1 biosynthesis, GTP => 7-Aminomethyl-7-deazaguanine (module M00988, partly present):
(1) GTP => Formamidopyrimidine nucleoside triphosphate. Reaction R00428 (folE), as in step 1 of module M00126.
(2) Formamidopyrimidine nucleoside triphosphate => 2,5-Diaminopyrimidine nucleoside triphosphate. Reaction R05046 (folE), as in step 2 of module M00126.
(3) 2,5-Diaminopyrimidine nucleoside triphosphate => 2,5-Diamino-6-(5'-triphosphoryl-3',4'-trihydroxy-2'-oxopentyl)-amino-4-oxopyrimidine. Reaction R05048 (folE), as in step 3 of module M00126.
(4) 2,5-Diamino-6-(5'-triphosphoryl-3',4'-trihydroxy-2'-oxopentyl)-amino-4-oxopyrimidine => 7,8-Dihydroneopterin 3'-triphosphate. Reaction R04639 (folE), as in step 4 of module M00126.
(5) 7,8-Dihydroneopterin 3'-triphosphate => 6-Carboxy-5,6,7,8-tetrahydropterin. Reaction R09959. No gene is listed for this step.
(6) 6-Carboxy-5,6,7,8-tetrahydropterin => 7-Carboxy-7-carbaguanine. 6-Carboxy-5,6,7,8-tetrahydropterin <=> 7-Carboxy-7-carbaguanine + Ammonia (R10002, EC 4.3.99.3). Catalysed by 7-carboxy-7-deazaguanine synthase: queE (E2E30_10975).
(7) 7-Carboxy-7-carbaguanine => 7-Cyano-7-carbaguanine. 2 ATP + Ammonia + 7-Carboxy-7-carbaguanine <=> 2 AMP + 2 Diphosphate + 7-Cyano-7-carbaguanine (R09978, EC 6.3.4.20). Catalysed by 7-cyano-7-deazaguanine synthase: queC (E2E30_10980).
(8) 7-Cyano-7-carbaguanine => 7-Aminomethyl-7-carbaguanine. 7-Aminomethyl-7-carbaguanine + 2 NADP+ <=> 7-Cyano-7-carbaguanine + 2 NADPH + 2 H+ (R07605, EC 1.7.1.13). Catalysed by 7-cyano-7-deazaguanine reductase: queF (E2E30_01570).

Further reactions:
- GTP => 2,5-Diamino-6-(5-phospho-D-ribosylamino)pyrimidin-4(3H)-one. GTP + 4 H2O <=> Formate + 2,5-Diamino-6-(5-phospho-D-ribosylamino)pyrimidin-4(3H)-one + 2 Orthophosphate (R00425, EC 3.5.4.25). Catalysed by GTP cyclohydrolase II: ribA (E2E30_15040); 3,4-dihydroxy 2-butanone 4-phosphate synthase / GTP cyclohydrolase II: ribB (E2E30_15105).
- 7,8-Dihydroneopterin => 7,8-Dihydroxanthopterin. 7,8-Dihydroneopterin + Oxygen <=> 7,8-Dihydroxanthopterin + Formate + Glycolaldehyde (R11037, EC 1.13.11.81). Catalysed by 7,8-dihydroneopterin aldolase/epimerase/oxygenase: E2E30_07765, E2E30_11255.
- 7,8-Dihydroneopterin <=> 7,8-Dihydromonapterin (R11073, EC 5.1.99.8). Catalysed by 7,8-dihydroneopterin aldolase/epimerase/oxygenase: E2E30_07765, E2E30_11255.
- Dihydrofolate <=> Folate. Dihydrofolate + NAD+ <=> Folate + NADH + H+ (R02235, EC 1.5.1.3). Catalysed by dihydrofolate reductase: E2E30_00310.
- Folate => Tetrahydrofolate. Tetrahydrofolate + 2 NAD+ <=> Folate + 2 NADH + 2 H+ (R00937, EC 1.5.1.3). Catalysed by dihydrofolate reductase: E2E30_00310.
- Tetrahydrofolate <=> THF-L-glutamate. ATP + Tetrahydrofolate + L-Glutamate <=> ADP + Orthophosphate + THF-L-glutamate (R00942, EC 6.3.2.17). Catalysed by dihydrofolate synthase / folylpolyglutamate synthase: E2E30_08390.
- Folate => Tetrahydrofolate. Tetrahydrofolate + 2 NADP+ <=> Folate + 2 NADPH + 2 H+ (R00940, EC 1.5.1.3). Catalysed by dihydrofolate reductase: E2E30_00310.
- Dihydrofolate <=> Folate. Dihydrofolate + NADP+ <=> Folate + NADPH + H+ (R02236, EC 1.5.1.3). Catalysed by dihydrofolate reductase: E2E30_00310.
- Tetrahydrobiopterin => 4a-Hydroxytetrahydrobiopterin. L-Phenylalanine + Tetrahydrobiopterin + Oxygen <=> L-Tyrosine + 4a-Hydroxytetrahydrobiopterin (R07211, EC 1.14.16.1). Catalysed by phenylalanine-4-hydroxylase: E2E30_01110.
- 4a-Hydroxytetrahydrobiopterin => Dihydrobiopterin. 4a-Hydroxytetrahydrobiopterin <=> Dihydrobiopterin + H2O (R04734, EC 4.2.1.96). Catalysed by 4a-hydroxytetrahydrobiopterin dehydratase: E2E30_16920.
- 7,8-Dihydrobiopterin => Tetrahydrobiopterin. Tetrahydrobiopterin + NADP+ <=> 7,8-Dihydrobiopterin + NADPH + H+ (R11765, EC 1.5.1.3). Catalysed by dihydrofolate reductase: E2E30_00310.
- Molybdoenzyme molybdenum cofactor => Guanylyl molybdenum cofactor. Molybdoenzyme molybdenum cofactor + GTP <=> Guanylyl molybdenum cofactor + Diphosphate (R11581, EC 2.7.7.77). Catalysed by molybdenum cofactor guanylyltransferase: E2E30_08300.
- Molybdoenzyme molybdenum cofactor => Cytidylyl molybdenum cofactor. Molybdoenzyme molybdenum cofactor + CTP <=> Cytidylyl molybdenum cofactor + Diphosphate (R11582, EC 2.7.7.76). Catalysed by molybdenum cofactor cytidylyltransferase: E2E30_01135.
- Chorismate => 4-Amino-4-deoxychorismate. Chorismate + L-Glutamine <=> 4-Amino-4-deoxychorismate + L-Glutamate (R01716, EC 2.6.1.85). Catalysed by para-aminobenzoate synthetase / 4-amino-4-deoxychorismate lyase: pabB (E2E30_15750).
- 4-Amino-4-deoxychorismate => 4-Aminobenzoate. 4-Amino-4-deoxychorismate <=> 4-Aminobenzoate + Pyruvate (R05553, EC 4.1.3.38). Catalysed by para-aminobenzoate synthetase / 4-amino-4-deoxychorismate lyase: pabB.
- THF-polyglutamate <=> THF-polyglutamate. ATP + THF-polyglutamate(n) + L-Glutamate <=> ADP + Orthophosphate + THF-polyglutamate(n+1) (R04241, EC 6.3.2.17). Catalysed by dihydrofolate synthase / folylpolyglutamate synthase: E2E30_08390.

Modules complete in this genome:
- Tetrahydrofolate biosynthesis, GTP => THF (M00126)
- Molybdenum cofactor biosynthesis, GTP => molybdenum cofactor (M00880)
